A KEGG organism pathway
Organism: Janibacter terrae (Prokaryotes > Bacteria > Actinomycetota > Janibacter)
Genes are placed on KEGG's reference pathway by orthology. The organism may not use every step.
Only part of this genome's gene assignments is listed here. (part 2 of 4)

[Reaction sequence 19]
(1) Nitrate <=> Nitrite. Nitrite + Acceptor + H2O <=> Nitrate + Reduced acceptor (R00798, EC 1.7.99.-). Catalysed by nitrate reductase / nitrite oxidoreductase, beta subunit: narH (V3C34_13795); nitrate reductase gamma subunit: narI (V3C34_13805). Alternatively: Nitrate + Hydroquinone <=> Nitrite + Quinone + H2O (R09497, EC 1.7.5.1). Catalysed by nitrate reductase / nitrite oxidoreductase, beta subunit: narH; nitrate reductase gamma subunit: narI.
(2) Nitrite <=> Ammonia. Ammonia + 3 NAD+ + 2 H2O <=> Nitrite + 3 NADH + 3 H+ (R00787, EC 1.7.1.15). Catalysed by nitrite reductase (NADH) large subunit: nirB (V3C34_14420); nitrite reductase (NADH) small subunit: V3C34_14425.

[Reaction sequence 20]
(1) Pyruvate + Thiamin diphosphate => 2-(alpha-Hydroxyethyl)thiamine diphosphate. Pyruvate + Thiamin diphosphate <=> 2-(alpha-Hydroxyethyl)thiamine diphosphate + CO2 (R00014, EC 1.2.4.1, 2.2.1.6). Catalysed by pyruvate dehydrogenase E1 component: aceE (V3C34_12660); acetolactate synthase I/III small subunit: ilvN.
(2) 2-(alpha-Hydroxyethyl)thiamine diphosphate + Enzyme N6-(lipoyl)lysine <=> [Dihydrolipoyllysine-residue acetyltransferase] S-acetyldihydrolipoyllysine + Thiamin diphosphate (R03270, EC 1.2.4.1). Catalysed by pyruvate dehydrogenase E1 component: aceE.
(3) [Dihydrolipoyllysine-residue acetyltransferase] S-acetyldihydrolipoyllysine => Acetyl-CoA + Enzyme N6-(dihydrolipoyl)lysine. Acetyl-CoA + Enzyme N6-(dihydrolipoyl)lysine <=> CoA + [Dihydrolipoyllysine-residue acetyltransferase] S-acetyldihydrolipoyllysine (R02569, EC 2.3.1.12). Catalysed by pyruvate dehydrogenase E2 component (dihydrolipoyllysine-residue acetyltransferase): sucB (V3C34_09490).
  Alternative to steps 1-3: Pyruvate <=> Acetyl-CoA. Pyruvate + CoA + NAD+ <=> Acetyl-CoA + CO2 + NADH + H+ (R00209, EC 1.2.1.104). Catalysed by pyruvate dehydrogenase E1 component: aceE; dihydrolipoyl dehydrogenase: lpdA; pyruvate dehydrogenase E2 component (dihydrolipoyllysine-residue acetyltransferase): sucB. Alternatively: 2 Reduced ferredoxin + Acetyl-CoA + CO2 + 2 H+ <=> 2 Oxidized ferredoxin + Pyruvate + CoA (R01196, EC 1.2.7.11). Catalysed by 2-oxoglutarate/2-oxoacid ferredoxin oxidoreductase subunit alpha: V3C34_05360; 2-oxoglutarate/2-oxoacid ferredoxin oxidoreductase subunit beta: V3C34_05355.
(4) Enzyme N6-(dihydrolipoyl)lysine <=> Enzyme N6-(lipoyl)lysine. Reaction R07618 (lpdA), as in step 3 of reaction sequence 8.

[Reaction sequence 21]
(1) Carbamoyl phosphate + L-Ornithine <=> L-Citrulline. Carbamoyl phosphate + L-Ornithine <=> Orthophosphate + L-Citrulline (R01398, EC 2.1.3.3). Catalysed by ornithine carbamoyltransferase: argF (V3C34_12070).
(2) L-Citrulline + L-Aspartate <=> N-(L-Arginino)succinate. ATP + L-Citrulline + L-Aspartate <=> AMP + Diphosphate + N-(L-Arginino)succinate (R01954, EC 6.3.4.5). Catalysed by argininosuccinate synthase: argG (V3C34_12680).
(3) N-(L-Arginino)succinate <=> L-Arginine + Fumarate. N-(L-Arginino)succinate <=> Fumarate + L-Arginine (R01086, EC 4.3.2.1). Catalysed by argininosuccinate lyase: argH (V3C34_12060).

[Reaction sequence 22 (genes listed for only part of it)]
(1) D-Glucose 1-phosphate <=> dTDP-glucose. dTTP + D-Glucose 1-phosphate <=> Diphosphate + dTDP-glucose (R02328, EC 2.7.7.24). Catalysed by glucose-1-phosphate thymidylyltransferase: rfbA (V3C34_07045).
(2) dTDP-glucose <=> dTDP-4-oxo-6-deoxy-D-glucose. dTDP-glucose <=> dTDP-4-oxo-6-deoxy-D-glucose + H2O (R06513, EC 4.2.1.46). Catalysed by dTDP-glucose 4,6-dehydratase: rfbB (V3C34_07075).
(3) dTDP-4-oxo-6-deoxy-D-glucose <=> dTDP-4-dehydro-beta-L-rhamnose (R06514, EC 5.1.3.13). Catalysed by dTDP-4-dehydrorhamnose 3,5-epimerase: rfbC (V3C34_15325).
(4) dTDP-4-dehydro-beta-L-rhamnose <=> dTDP-L-rhamnose. Reaction R02777.

[Reaction sequence 23 (genes listed for only part of it)]
(1) D-Fructose 6-phosphate <=> D-Glucosamine 6-phosphate. Reaction R00768.
(2) D-Glucosamine 6-phosphate <=> alpha-D-Glucosamine 1-phosphate. alpha-D-Glucosamine 1-phosphate <=> D-Glucosamine 6-phosphate (R02060, EC 5.4.2.10). Catalysed by phosphoglucosamine mutase: glmM (V3C34_05930).
(3) alpha-D-Glucosamine 1-phosphate <=> N-Acetyl-alpha-D-glucosamine 1-phosphate. Acetyl-CoA + alpha-D-Glucosamine 1-phosphate <=> CoA + N-Acetyl-alpha-D-glucosamine 1-phosphate (R05332, EC 2.3.1.157). Catalysed by bifunctional UDP-N-acetylglucosamine pyrophosphorylase / glucosamine-1-phosphate N-acetyltransferase: glmU (V3C34_15950).
(4) N-Acetyl-alpha-D-glucosamine 1-phosphate <=> UDP-N-acetyl-alpha-D-glucosamine. UTP + N-Acetyl-alpha-D-glucosamine 1-phosphate <=> Diphosphate + UDP-N-acetyl-alpha-D-glucosamine (R00416, EC 2.7.7.23). Catalysed by bifunctional UDP-N-acetylglucosamine pyrophosphorylase / glucosamine-1-phosphate N-acetyltransferase: glmU.

[Reaction sequence 24 (genes listed for only part of it)]
(1) 5-(2-Hydroxyethyl)-4-methylthiazole <=> 4-Methyl-5-(2-phosphooxyethyl)thiazole. ATP + 5-(2-Hydroxyethyl)-4-methylthiazole <=> ADP + 4-Methyl-5-(2-phosphooxyethyl)thiazole (R04448, EC 2.7.1.50). Catalysed by hydroxyethylthiazole kinase: thiM (V3C34_06210).
(2) New starting compound: 4-Amino-5-hydroxymethyl-2-methylpyrimidine <=> 4-Amino-2-methyl-5-(phosphooxymethyl)pyrimidine. ATP + 4-Amino-5-hydroxymethyl-2-methylpyrimidine <=> ADP + 4-Amino-2-methyl-5-(phosphooxymethyl)pyrimidine (R03471, EC 2.7.1.49). Catalysed by hydroxymethylpyrimidine/phosphomethylpyrimidine kinase: thiD (V3C34_06195).
(3) 4-Amino-2-methyl-5-(phosphooxymethyl)pyrimidine <=> 4-Amino-5-hydroxymethyl-2-methylpyrimidine diphosphate. ATP + 4-Amino-2-methyl-5-(phosphooxymethyl)pyrimidine <=> ADP + 4-Amino-5-hydroxymethyl-2-methylpyrimidine diphosphate (R04509, EC 2.7.4.7). Catalysed by hydroxymethylpyrimidine/phosphomethylpyrimidine kinase: thiD.
(4) 4-Amino-5-hydroxymethyl-2-methylpyrimidine diphosphate + 4-Methyl-5-(2-phosphooxyethyl)thiazole <=> Thiamin monophosphate. Reaction R03223.

[Reaction sequence 25]
(1) L-Serine <=> O-Acetyl-L-serine. L-Serine + Acetyl-CoA <=> O-Acetyl-L-serine + CoA (R00586, EC 2.3.1.30). Catalysed by serine O-acetyltransferase: cysE (V3C34_17390).
(2) O-Acetyl-L-serine + Hydrogen sulfide <=> L-Cysteine. O-Acetyl-L-serine + Hydrogen sulfide <=> L-Cysteine + Acetate (R00897, EC 2.5.1.47). Catalysed by cysteine synthase: cysK (V3C34_17395).

[Reaction sequence 26 (genes listed for only part of it)]
(1) IMP <=> N6-(1,2-Dicarboxyethyl)-AMP. Reaction R01135.
(2) N6-(1,2-Dicarboxyethyl)-AMP <=> AMP. N6-(1,2-Dicarboxyethyl)-AMP <=> Fumarate + AMP (R01083, EC 4.3.2.2). Catalysed by adenylosuccinate lyase: purB.
(3) AMP => ADP. Reaction R00127 or R00333.
(4) ADP <=> ATP. ATP + NDP <=> ADP + Nucleoside triphosphate (R00331, EC 2.7.4.6). Catalysed by nucleoside-diphosphate kinase: ndk.

[Reaction sequence 27 (genes listed for only part of it)]
(1) L-Glutamate <=> L-Glutamyl 5-phosphate. ATP + L-Glutamate <=> ADP + L-Glutamyl 5-phosphate (R00239, EC 2.7.2.11). Catalysed by glutamate 5-kinase: proB (V3C34_08330).
(2) L-Glutamyl 5-phosphate <=> L-Glutamate 5-semialdehyde. Reaction R03313.
(3) L-Glutamate 5-semialdehyde <=> (S)-1-Pyrroline-5-carboxylate. L-Glutamate 5-semialdehyde <=> (S)-1-Pyrroline-5-carboxylate + H2O (R03314). Non-enzymatic.
(4) (S)-1-Pyrroline-5-carboxylate <=> L-Proline. L-Proline + NADP+ <=> (S)-1-Pyrroline-5-carboxylate + NADPH + H+ (R01251, EC 1.5.1.2). Catalysed by pyrroline-5-carboxylate reductase: proC (V3C34_16220).

[Reaction sequence 28 (genes listed for only part of it)]
(1) alpha-D-Glucose <=> alpha-D-Glucose 6-phosphate. ATP + alpha-D-Glucose <=> ADP + alpha-D-Glucose 6-phosphate (R01786, EC 2.7.1.2). Catalysed by glucokinase: V3C34_09680.
(2) alpha-D-Glucose 6-phosphate <=> D-Glucose 1-phosphate. D-Glucose 1-phosphate <=> alpha-D-Glucose 6-phosphate (R00959, EC 5.4.2.2). Catalysed by phosphoglucomutase: pgm (V3C34_00415).
(3) D-Glucose 1-phosphate <=> UDP-glucose. Reaction R00289.

[Reaction sequence 29 (genes listed for only part of it)]
(1) D-Glyceraldehyde 3-phosphate + Pyruvate <=> 1-Deoxy-D-xylulose 5-phosphate. Pyruvate + D-Glyceraldehyde 3-phosphate <=> 1-Deoxy-D-xylulose 5-phosphate + CO2 (R05636, EC 2.2.1.7). Catalysed by 1-deoxy-D-xylulose-5-phosphate synthase: dxs (V3C34_09890).
(2) 1-Deoxy-D-xylulose 5-phosphate <=> 2-C-Methyl-D-erythritol 4-phosphate. 2-C-Methyl-D-erythritol 4-phosphate + NADP+ <=> 1-Deoxy-D-xylulose 5-phosphate + NADPH + H+ (R05688, EC 1.1.1.267). Catalysed by 1-deoxy-D-xylulose-5-phosphate reductoisomerase: dxr (V3C34_08060).
(3) 2-C-Methyl-D-erythritol 4-phosphate <=> 4-(Cytidine 5'-diphospho)-2-C-methyl-D-erythritol. 2-C-Methyl-D-erythritol 4-phosphate + CTP <=> 4-(Cytidine 5'-diphospho)-2-C-methyl-D-erythritol + Diphosphate (R05633, EC 2.7.7.60). Catalysed by 2-C-methyl-D-erythritol 4-phosphate cytidylyltransferase: ispD (V3C34_04080).
(4) 4-(Cytidine 5'-diphospho)-2-C-methyl-D-erythritol <=> 2-Phospho-4-(cytidine 5'-diphospho)-2-C-methyl-D-erythritol. 4-(Cytidine 5'-diphospho)-2-C-methyl-D-erythritol + ATP <=> 2-Phospho-4-(cytidine 5'-diphospho)-2-C-methyl-D-erythritol + ADP (R05634, EC 2.7.1.148). Catalysed by 4-diphosphocytidyl-2-C-methyl-D-erythritol kinase: V3C34_16065.
(5) 2-Phospho-4-(cytidine 5'-diphospho)-2-C-methyl-D-erythritol <=> 2-C-Methyl-D-erythritol 2,4-cyclodiphosphate. 2-Phospho-4-(cytidine 5'-diphospho)-2-C-methyl-D-erythritol <=> 2-C-Methyl-D-erythritol 2,4-cyclodiphosphate + CMP (R05637, EC 4.6.1.12). Catalysed by 2-C-methyl-D-erythritol 2,4-cyclodiphosphate synthase: ispF (V3C34_04090).
(6) 2-C-Methyl-D-erythritol 2,4-cyclodiphosphate <=> 1-Hydroxy-2-methyl-2-butenyl 4-diphosphate. 2-C-Methyl-D-erythritol 2,4-cyclodiphosphate + 2 Reduced ferredoxin <=> 1-Hydroxy-2-methyl-2-butenyl 4-diphosphate + H2O + 2 Oxidized ferredoxin (R08689, EC 1.17.7.1). Catalysed by (E)-4-hydroxy-3-methylbut-2-enyl-diphosphate synthase: ispG (V3C34_08070). Alternatively: 1-Hydroxy-2-methyl-2-butenyl 4-diphosphate + H2O + Oxidized flavodoxin <=> 2-C-Methyl-D-erythritol 2,4-cyclodiphosphate + Reduced flavodoxin (R10859, EC 1.17.7.3). Catalysed by (E)-4-hydroxy-3-methylbut-2-enyl-diphosphate synthase: ispG.
(7) 1-Hydroxy-2-methyl-2-butenyl 4-diphosphate <=> Isopentenyl diphosphate. Reaction R05884.
(8) Isopentenyl diphosphate <=> Dimethylallyl diphosphate. Reaction R01123.

[Reaction sequence 30 (genes listed for only part of it)]
(1) L-Glutamine <=> Carbamoyl phosphate. 2 ATP + L-Glutamine + HCO3- + H2O <=> 2 ADP + Orthophosphate + L-Glutamate + Carbamoyl phosphate (R00575, EC 6.3.5.5). Catalysed by carbamoyl-phosphate synthase large subunit: carB (V3C34_11800); carbamoyl-phosphate synthase small subunit: carA (V3C34_11805).
(2) Carbamoyl phosphate <=> N-Carbamoyl-L-aspartate. Reaction R01397.
(3) N-Carbamoyl-L-aspartate <=> (S)-Dihydroorotate. (S)-Dihydroorotate + H2O <=> N-Carbamoyl-L-aspartate (R01993, EC 3.5.2.3). Catalysed by dihydroorotase: V3C34_11810.
(4) (S)-Dihydroorotate <=> Orotate. (S)-Dihydroorotate + NAD+ <=> Orotate + H+ + NADH (R01869, EC 1.3.1.14). Catalysed by dihydroorotate dehydrogenase (NAD+) catalytic subunit: V3C34_11790.
(5) Orotate + 5-Phospho-alpha-D-ribose 1-diphosphate <=> Orotidine 5'-phosphate. Orotidine 5'-phosphate + Diphosphate <=> Orotate + 5-Phospho-alpha-D-ribose 1-diphosphate (R01870, EC 2.4.2.10). Catalysed by orotate phosphoribosyltransferase: pyrE (V3C34_00550).
(6) Orotidine 5'-phosphate <=> UMP. Orotidine 5'-phosphate <=> UMP + CO2 (R00965, EC 4.1.1.23). Catalysed by orotidine-5'-phosphate decarboxylase: pyrF (V3C34_11785).

[Reaction sequence 31 (genes listed for only part of it)]
(1) L-Glutamate <=> L-Glutamyl-tRNA(Glu). tRNA(Glu) + L-Glutamate + ATP <=> L-Glutamyl-tRNA(Glu) + Diphosphate + AMP (R05578, EC 6.1.1.17). Catalysed by glutamyl-tRNA synthetase: gltX (V3C34_07640).
(2) L-Glutamyl-tRNA(Glu) <=> (S)-4-Amino-5-oxopentanoate. Reaction R04109.
(3) (S)-4-Amino-5-oxopentanoate <=> 5-Aminolevulinate. Reaction R02272.
(4) 5-Aminolevulinate <=> Porphobilinogen. 2 5-Aminolevulinate <=> Porphobilinogen + 2 H2O (R00036, EC 4.2.1.24). Catalysed by porphobilinogen synthase: hemB (V3C34_16135).
(5) Porphobilinogen <=> Hydroxymethylbilane. 4 Porphobilinogen + H2O <=> Hydroxymethylbilane + 4 Ammonia (R00084, EC 2.5.1.61). Catalysed by hydroxymethylbilane synthase: hemC (V3C34_16145).
(6) Hydroxymethylbilane <=> Uroporphyrinogen III. Reaction R03165.
(7) Uroporphyrinogen III <=> Coproporphyrinogen III. Uroporphyrinogen III <=> Coproporphyrinogen III + 4 CO2 (R03197, EC 4.1.1.37). Catalysed by uroporphyrinogen decarboxylase: hemE (V3C34_09965).
(8) Coproporphyrinogen III <=> Protoporphyrinogen IX. Reaction R03220 or R06895.
(9) Protoporphyrinogen IX <=> Protoporphyrin. Protoporphyrinogen IX + 3 Oxygen <=> Protoporphyrin + 3 Hydrogen peroxide (R03222, EC 1.3.3.4). Catalysed by protoporphyrinogen/coproporphyrinogen III oxidase: hemG (V3C34_09975).
(10) Protoporphyrin <=> Heme. Reaction R00310.

[Reaction sequence 32 (genes listed for only part of it)]
(1) L-Glutamyl-tRNA(Glu) <=> (S)-4-Amino-5-oxopentanoate. Reaction R04109.
(2) (S)-4-Amino-5-oxopentanoate <=> 5-Aminolevulinate. Reaction R02272.
(3) 5-Aminolevulinate <=> Porphobilinogen. Reaction R00036 (hemB), as in step 4 of reaction sequence 31.
(4) Porphobilinogen <=> Hydroxymethylbilane. Reaction R00084 (hemC), as in step 5 of reaction sequence 31.
(5) Hydroxymethylbilane <=> Uroporphyrinogen III. Reaction R03165.
(6) Uroporphyrinogen III <=> Precorrin 2. 2 S-Adenosyl-L-methionine + Uroporphyrinogen III <=> 2 S-Adenosyl-L-homocysteine + Precorrin 2 (R03194, EC 2.1.1.107). Catalysed by uroporphyrin-III C-methyltransferase / precorrin-2 dehydrogenase / sirohydrochlorin ferrochelatase: cobA (V3C34_08135).
(7) Precorrin 2 <=> Sirohydrochlorin. Precorrin 2 + NAD+ <=> Sirohydrochlorin + NADH + H+ (R03947, EC 1.3.1.76). Catalysed by uroporphyrin-III C-methyltransferase / precorrin-2 dehydrogenase / sirohydrochlorin ferrochelatase: cobA.
(8) Sirohydrochlorin <=> Siroheme. Siroheme + 2 H+ <=> Fe2+ + Sirohydrochlorin (R02864, EC 4.99.1.4). Catalysed by uroporphyrin-III C-methyltransferase / precorrin-2 dehydrogenase / sirohydrochlorin ferrochelatase: cobA.

[Reaction sequence 33 (genes listed for only part of it)]
(1) L-Glutamyl-tRNA(Glu) <=> (S)-4-Amino-5-oxopentanoate. Reaction R04109.
(2) (S)-4-Amino-5-oxopentanoate <=> 5-Aminolevulinate. Reaction R02272.
(3) 5-Aminolevulinate <=> Porphobilinogen. Reaction R00036 (hemB), as in step 4 of reaction sequence 31.
(4) Porphobilinogen <=> Hydroxymethylbilane. Reaction R00084 (hemC), as in step 5 of reaction sequence 31.
(5) Hydroxymethylbilane <=> Uroporphyrinogen III. Reaction R03165.
(6) Uroporphyrinogen III <=> Coproporphyrinogen III. Reaction R03197 (hemE), as in step 7 of reaction sequence 31.
(7) Coproporphyrinogen III <=> Coproporphyrin III. Coproporphyrinogen III + 3 Oxygen <=> Coproporphyrin III + 3 Hydrogen peroxide (R04178, EC 1.3.3.15). Catalysed by protoporphyrinogen/coproporphyrinogen III oxidase: hemG.
(8) Coproporphyrin III <=> Fe-coproporphyrin III. Reaction R11329.
(9) Fe-coproporphyrin III <=> Heme. Fe-coproporphyrin III + 2 Hydrogen peroxide <=> Heme + 2 CO2 + 4 H2O (R11522, EC 1.3.98.5). Catalysed by hydrogen peroxide-dependent heme synthase: hemQ (V3C34_09980).

[Reaction sequence 34 (genes listed for only part of it)]
(1) IMP <=> Xanthosine 5'-phosphate. Reaction R01130.
(2) Xanthosine 5'-phosphate <=> GMP. ATP + Xanthosine 5'-phosphate + Ammonia <=> AMP + Diphosphate + GMP (R01230, EC 6.3.5.2). Catalysed by GMP synthase (glutamine-hydrolysing): guaA (V3C34_15615). Alternatively: ATP + Xanthosine 5'-phosphate + L-Glutamine + H2O <=> AMP + Diphosphate + GMP + L-Glutamate (R01231, EC 6.3.5.2). Catalysed by GMP synthase (glutamine-hydrolysing): guaA.
(3) GMP <=> GDP. ATP + GMP <=> ADP + GDP (R00332, EC 2.7.4.8). Catalysed by guanylate kinase: gmk (V3C34_11775).
(4) GDP <=> GTP. ATP + GDP <=> ADP + GTP (R00330, EC 2.7.4.6). Catalysed by nucleoside-diphosphate kinase: ndk.

[Reaction sequence 35 (genes listed for only part of it)]
(1) ADP <=> dADP. Reaction R02017.
(2) dADP <=> dATP. ATP + dADP <=> ADP + dATP (R01137, EC 2.7.4.6). Catalysed by nucleoside-diphosphate kinase: ndk.
(3) New starting compound: GDP <=> dGDP. Reaction R02019.
(4) dGDP <=> dGTP. ATP + dGDP <=> ADP + dGTP (R01857, EC 2.7.4.6). Catalysed by nucleoside-diphosphate kinase: ndk.
(5) New starting compound: CDP <=> dCDP. Reaction R02024.
(6) dCDP <=> dCTP. ATP + dCDP <=> ADP + dCTP (R02326, EC 2.7.4.6). Catalysed by nucleoside-diphosphate kinase: ndk.
(7) New starting compound: UDP <=> dUDP. Reaction R02018.
(8) dUDP <=> dUTP. ATP + dUDP <=> ADP + dUTP (R02331, EC 2.7.4.6). Catalysed by nucleoside-diphosphate kinase: ndk.

[Reaction sequence 36 (genes listed for only part of it)]
(1) L-Aspartate <=> Iminoaspartate. Reaction R00481 or R07410 or R07407.
(2) Iminoaspartate <=> Quinolinate. Quinolinate + 2 H2O + Orthophosphate <=> Iminoaspartate + Glycerone phosphate (R04292, EC 2.5.1.72). Catalysed by quinolinate synthase: nadA (V3C34_09545).
(3) Quinolinate <=> Nicotinate D-ribonucleotide. Nicotinate D-ribonucleotide + Diphosphate + CO2 <=> Quinolinate + 5-Phospho-alpha-D-ribose 1-diphosphate (R03348, EC 2.4.2.19). Catalysed by nicotinate-nucleotide pyrophosphorylase (carboxylating): nadC (V3C34_16450).
(4) Nicotinate D-ribonucleotide <=> Deamino-NAD+. ATP + Nicotinate D-ribonucleotide <=> Diphosphate + Deamino-NAD+ (R03005, EC 2.7.7.18). Catalysed by nicotinate-nucleotide adenylyltransferase: nadD (V3C34_08350).
(5) Deamino-NAD+ <=> NAD+. ATP + Deamino-NAD+ + L-Glutamine + H2O <=> AMP + Diphosphate + NAD+ + L-Glutamate (R00257, EC 6.3.5.1). Catalysed by NAD+ synthase (glutamine-hydrolysing): V3C34_01005.

[Reaction sequence 37 (genes listed for only part of it)]
(1) UDP <=> dUDP. Reaction R02018.
(2) dUDP <=> dUTP. Reaction R02331 (ndk), as in step 8 of reaction sequence 35.
(3) dUTP <=> dUMP. dUTP + H2O <=> dUMP + Diphosphate (R02100, EC 3.6.1.23). Catalysed by dUTP diphosphatase: dut (V3C34_09840).
(4) dUMP <=> dTMP. Reaction R02101 or R06613.
(5) dTMP <=> dTDP. ATP + dTMP <=> ADP + dTDP (R02094, EC 2.7.4.9). Catalysed by dTMP kinase: tmk (V3C34_16815).
(6) dTDP <=> dTTP. ATP + dTDP <=> ADP + dTTP (R02093, EC 2.7.4.6). Catalysed by nucleoside-diphosphate kinase: ndk.

[Reaction sequence 38 (genes listed for only part of it)]
(1) L-Methionine <=> S-Adenosyl-L-methionine. Orthophosphate + Diphosphate + S-Adenosyl-L-methionine <=> ATP + L-Methionine + H2O (R00177, EC 2.5.1.6). Catalysed by S-adenosylmethionine synthetase: metK (V3C34_11760).
(2) S-Adenosyl-L-methionine <=> S-Adenosyl-L-homocysteine. S-Adenosyl-L-methionine + DNA cytosine <=> S-Adenosyl-L-homocysteine + 5-Methylcytosine in DNA (R04858, EC 2.1.1.37). Catalysed by DNA (cytosine-5)-methyltransferase 1: dcm (V3C34_14700).
(3) S-Adenosyl-L-homocysteine <=> L-Homocysteine. S-Adenosyl-L-homocysteine + H2O <=> Adenosine + L-Homocysteine (R00192, EC 3.13.2.1). Catalysed by adenosylhomocysteinase: ahcY (V3C34_14900).
(4) L-Serine + L-Homocysteine <=> L-Cystathionine. Reaction R01290.

[Reaction sequence 39 (genes listed for only part of it)]
(1) L-Aspartate <=> 4-Phospho-L-aspartate. Reaction R00480.
(2) 4-Phospho-L-aspartate <=> L-Aspartate 4-semialdehyde. Reaction R02291 (V3C34_17120), as in step 2 of reaction sequence 5.
(3) L-Aspartate 4-semialdehyde <=> L-Homoserine. Reaction R01773 or R01775.
(4) L-Homoserine <=> O-Phospho-L-homoserine. ATP + L-Homoserine <=> ADP + O-Phospho-L-homoserine (R01771, EC 2.7.1.39). Catalysed by homoserine kinase: thrB (V3C34_07165).
(5) O-Phospho-L-homoserine <=> L-Threonine. O-Phospho-L-homoserine + H2O <=> L-Threonine + Orthophosphate (R01466, EC 4.2.3.1). Catalysed by threonine synthase: thrC (V3C34_07160).

[Reaction sequence 40 (genes listed for only part of it)]
(1) Pyruvate <=> (R)-2-Methylmalate. Reaction R07399.
(2) (R)-2-Methylmalate <=> 2-Methylmaleate. (R)-2-Methylmalate <=> 2-Methylmaleate + H2O (R03896, EC 4.2.1.35). Catalysed by 3-isopropylmalate/(R)-2-methylmalate dehydratase large subunit: leuC; 3-isopropylmalate/(R)-2-methylmalate dehydratase small subunit: leuD.
(3) 2-Methylmaleate <=> D-erythro-3-Methylmalate. 2-Methylmaleate + H2O <=> D-erythro-3-Methylmalate (R03898, EC 4.2.1.35). Catalysed by 3-isopropylmalate/(R)-2-methylmalate dehydratase large subunit: leuC; 3-isopropylmalate/(R)-2-methylmalate dehydratase small subunit: leuD.
(4) D-erythro-3-Methylmalate <=> 2-Oxobutanoate. 2-Oxobutanoate + CO2 + NADH + H+ <=> D-erythro-3-Methylmalate + NAD+ (R00994, EC 1.1.1.85). Catalysed by 3-isopropylmalate dehydrogenase: V3C34_07585.

[Reaction sequence 41 (genes listed for only part of it)]
(1) D-Glucose 1-phosphate <=> ADP-glucose. ATP + D-Glucose 1-phosphate <=> Diphosphate + ADP-glucose (R00948, EC 2.7.7.27). Catalysed by glucose-1-phosphate adenylyltransferase: V3C34_13955.
(2) ADP-glucose <=> Amylose. Reaction R02421.
(3) Amylose <=> Starch (R02110, EC 2.4.1.18). Catalysed by 1,4-alpha-glucan branching enzyme: glgB (V3C34_07375).
(4) Starch <=> Maltodextrin. Starch + n H2O <=> (n+1) Maltodextrin (R11261, EC 3.2.1.68). Catalysed by isoamylase: glgX (V3C34_07395).
(5) Maltodextrin <=> 1-alpha-D-[(1->4)-alpha-D-Glucosyl](n-1)-alpha-D-glucopyranoside. Reaction R01824.
(6) 1-alpha-D-[(1->4)-alpha-D-Glucosyl](n-1)-alpha-D-glucopyranoside <=> alpha,alpha-Trehalose. Reaction R11256.

[Reaction sequence 42 (genes listed for only part of it)]
(1) Acetyl-CoA <=> Acetoacetyl-CoA. Reaction R00238 (V3C34_02940, V3C34_07335, V3C34_05555), as in step 28 of reaction sequence 1.
(2) Acetoacetyl-CoA + Acetyl-CoA <=> (S)-3-Hydroxy-3-methylglutaryl-CoA. Reaction R01978.
(3) (S)-3-Hydroxy-3-methylglutaryl-CoA <=> Acetoacetate + Acetyl-CoA. (S)-3-Hydroxy-3-methylglutaryl-CoA <=> Acetyl-CoA + Acetoacetate (R01360, EC 4.1.3.4). Catalysed by hydroxymethylglutaryl-CoA lyase: V3C34_04470.
(4) Acetoacetate <=> (R)-3-Hydroxybutanoate. (R)-3-Hydroxybutanoate + NAD+ <=> Acetoacetate + NADH + H+ (R01361, EC 1.1.1.30). Catalysed by 3-hydroxybutyrate dehydrogenase: V3C34_09930.
(5) From the product of step 3: Acetoacetate <=> Acetone. Reaction R01366.

[Reaction sequence 43 (genes listed for only part of it)]
(1) Glycine + NAD+ <=> ADP-5-ethyl-4-methylthiazole-2-carboxylate. Reaction R12026.
(2) ADP-5-ethyl-4-methylthiazole-2-carboxylate <=> 2-(2-Carboxy-4-methylthiazol-5-yl)ethyl phosphate. Reaction R10711.
(3) New starting compound: Aminoimidazole ribotide <=> 4-Amino-2-methyl-5-(phosphooxymethyl)pyrimidine. Aminoimidazole ribotide + S-Adenosyl-L-methionine <=> 4-Amino-2-methyl-5-(phosphooxymethyl)pyrimidine + 5'-Deoxyadenosine + L-Methionine + Formate + CO (R03472, EC 4.1.99.17). Catalysed by phosphomethylpyrimidine synthase: thiC (V3C34_06200).
(4) 4-Amino-2-methyl-5-(phosphooxymethyl)pyrimidine <=> 4-Amino-5-hydroxymethyl-2-methylpyrimidine diphosphate. Reaction R04509 (thiD), as in step 3 of reaction sequence 24.
(5) 4-Amino-5-hydroxymethyl-2-methylpyrimidine diphosphate + 2-(2-Carboxy-4-methylthiazol-5-yl)ethyl phosphate <=> Thiamin monophosphate. Reaction R10712.
(6) Thiamin monophosphate <=> Thiamin diphosphate. ATP + Thiamin monophosphate <=> ADP + Thiamin diphosphate (R00617, EC 2.7.4.16). Catalysed by thiamine-monophosphate kinase: thiL (V3C34_07705).

[Reaction sequence 44]
(1) Starch <=> D-Glucose 1-phosphate. Starch + Orthophosphate <=> Amylose + D-Glucose 1-phosphate (R02111, EC 2.4.1.1). Catalysed by glycogen phosphorylase: glgP (V3C34_07390); 4-alpha-glucanotransferase: malQ (V3C34_06245).
(2) D-Glucose 1-phosphate <=> D-Glucose 6-phosphate (R08639, EC 5.4.2.2). Catalysed by phosphoglucomutase: pgm.

[Further reactions]
  Acetyl-[acyl-carrier protein] + Malonyl-[acyl-carrier protein] <=> Acetoacetyl-[acp]. Acetyl-[acyl-carrier protein] + Malonyl-[acyl-carrier protein] <=> Acetoacetyl-[acp] + CO2 + Acyl-carrier protein (R04355, EC 2.3.1.179). Catalysed by 3-oxoacyl-[acyl-carrier-protein] synthase II: fabF (V3C34_12705).
  Acetoacetyl-[acp] <=> (3R)-3-Hydroxybutanoyl-[acyl-carrier protein]. (3R)-3-Hydroxybutanoyl-[acyl-carrier protein] + NADP+ <=> Acetoacetyl-[acp] + NADPH + H+ (R04533, EC 1.1.1.100). Catalysed by 3-oxoacyl-[acyl-carrier protein] reductase: V3C34_01520, V3C34_04585, fabG (V3C34_12975).
  Butyryl-[acp] + Malonyl-[acyl-carrier protein] <=> 3-Oxohexanoyl-[acp]. Butyryl-[acp] + Malonyl-[acyl-carrier protein] <=> 3-Oxohexanoyl-[acp] + CO2 + Acyl-carrier protein (R04952, EC 2.3.1.179). Catalysed by 3-oxoacyl-[acyl-carrier-protein] synthase II: fabF.
  3-Oxohexanoyl-[acp] <=> (3R)-3-Hydroxyhexanoyl-[acyl-carrier protein]. (3R)-3-Hydroxyhexanoyl-[acyl-carrier protein] + NADP+ <=> 3-Oxohexanoyl-[acp] + NADPH + H+ (R04953, EC 1.1.1.100). Catalysed by 3-oxoacyl-[acyl-carrier protein] reductase: V3C34_01520, V3C34_04585, fabG.
  Hexanoyl-[acp] + Malonyl-[acyl-carrier protein] <=> 3-Oxooctanoyl-[acp]. Hexanoyl-[acp] + Malonyl-[acyl-carrier protein] <=> 3-Oxooctanoyl-[acp] + CO2 + Acyl-carrier protein (R04957, EC 2.3.1.179). Catalysed by 3-oxoacyl-[acyl-carrier-protein] synthase II: fabF.
  3-Oxooctanoyl-[acp] <=> (3R)-3-Hydroxyoctanoyl-[acyl-carrier protein]. (3R)-3-Hydroxyoctanoyl-[acyl-carrier protein] + NADP+ <=> 3-Oxooctanoyl-[acp] + NADPH + H+ (R04536, EC 1.1.1.100). Catalysed by 3-oxoacyl-[acyl-carrier protein] reductase: V3C34_01520, V3C34_04585, fabG.
  Octanoyl-[acp] + Malonyl-[acyl-carrier protein] <=> 3-Oxodecanoyl-[acp]. Octanoyl-[acp] + Malonyl-[acyl-carrier protein] <=> 3-Oxodecanoyl-[acp] + CO2 + Acyl-carrier protein (R04960, EC 2.3.1.179). Catalysed by 3-oxoacyl-[acyl-carrier-protein] synthase II: fabF.
  3-Oxodecanoyl-[acp] <=> (3R)-3-Hydroxydecanoyl-[acyl-carrier protein]. (3R)-3-Hydroxydecanoyl-[acyl-carrier protein] + NADP+ <=> 3-Oxodecanoyl-[acp] + NADPH (R04534, EC 1.1.1.100). Catalysed by 3-oxoacyl-[acyl-carrier protein] reductase: V3C34_01520, V3C34_04585, fabG.
  Decanoyl-[acp] + Malonyl-[acyl-carrier protein] <=> 3-Oxododecanoyl-[acp]. Decanoyl-[acp] + Malonyl-[acyl-carrier protein] <=> 3-Oxododecanoyl-[acp] + CO2 + Acyl-carrier protein (R04963, EC 2.3.1.179). Catalysed by 3-oxoacyl-[acyl-carrier-protein] synthase II: fabF.
  3-Oxododecanoyl-[acp] <=> (3R)-3-Hydroxydodecanoyl-[acyl-carrier protein]. (3R)-3-Hydroxydodecanoyl-[acyl-carrier protein] + NADP+ <=> 3-Oxododecanoyl-[acp] + NADPH + H+ (R04964, EC 1.1.1.100). Catalysed by 3-oxoacyl-[acyl-carrier protein] reductase: V3C34_01520, V3C34_04585, fabG.
  Dodecanoyl-[acyl-carrier protein] + Malonyl-[acyl-carrier protein] <=> 3-Oxotetradecanoyl-[acp]. Dodecanoyl-[acyl-carrier protein] + Malonyl-[acyl-carrier protein] <=> 3-Oxotetradecanoyl-[acp] + CO2 + Acyl-carrier protein (R04726, EC 2.3.1.179). Catalysed by 3-oxoacyl-[acyl-carrier-protein] synthase II: fabF.
  3-Oxotetradecanoyl-[acp] <=> (3R)-3-Hydroxytetradecanoyl-[acyl-carrier protein]. (3R)-3-Hydroxytetradecanoyl-[acyl-carrier protein] + NADP+ <=> 3-Oxotetradecanoyl-[acp] + NADPH + H+ (R04566, EC 1.1.1.100). Catalysed by 3-oxoacyl-[acyl-carrier protein] reductase: V3C34_01520, V3C34_04585, fabG.
  Tetradecanoyl-[acp] + Malonyl-[acyl-carrier protein] <=> 3-Oxohexadecanoyl-[acp]. Tetradecanoyl-[acp] + Malonyl-[acyl-carrier protein] <=> 3-Oxohexadecanoyl-[acp] + CO2 + Acyl-carrier protein (R04968, EC 2.3.1.179). Catalysed by 3-oxoacyl-[acyl-carrier-protein] synthase II: fabF.
  3-Oxohexadecanoyl-[acp] <=> (3R)-3-Hydroxypalmitoyl-[acyl-carrier protein]. (3R)-3-Hydroxypalmitoyl-[acyl-carrier protein] + NADP+ <=> 3-Oxohexadecanoyl-[acp] + NADPH + H+ (R04543, EC 1.1.1.100). Catalysed by 3-oxoacyl-[acyl-carrier protein] reductase: V3C34_01520, V3C34_04585, fabG.
  3-Hydroxypropionyl-CoA <=> Propenoyl-CoA. 3-Hydroxypropionyl-CoA <=> Propenoyl-CoA + H2O (R03045, EC 4.2.1.17). Catalysed by enoyl-CoA hydratase: V3C34_17105.
  (S)-Methylmalonyl-CoA <=> (R)-Methylmalonyl-CoA. (R)-Methylmalonyl-CoA <=> (S)-Methylmalonyl-CoA (R02765, EC 5.1.99.1). Catalysed by methylmalonyl-CoA/ethylmalonyl-CoA epimerase: mce (V3C34_07330).
  Long-chain trans-2-enoyl-[acyl-carrier protein] => Long-chain acyl-[acyl-carrier protein]. Long-chain acyl-[acyl-carrier protein] + NAD+ <=> Long-chain trans-2-enoyl-[acyl-carrier protein] + NADH + H+ (R13261, EC 1.3.1.118). Catalysed by meromycolic acid enoyl-[acyl-carrier protein] reductase: fabI (V3C34_11220).
  Very-long-chain 3-oxoacyl-[acyl-carrier protein] => Very-long-chain (3R)-3-hydroxyacyl-[acyl-carrier protein]. Very-long-chain (3R)-3-hydroxyacyl-[acyl-carrier protein] + NADP+ <=> Very-long-chain 3-oxoacyl-[acyl-carrier protein] + NADPH + H+ (R13263, EC 1.1.1.-). Catalysed by meromycolic acid 3-oxoacyl-[acyl-carrier protein] reductase: fabG (V3C34_11225).
  Very-long-chain trans-2-enoyl-[acyl-carrier protein] => Very-long-chain acyl-[acyl-carrier protein]. Very-long-chain acyl-[acyl-carrier protein] + NAD+ <=> Very-long-chain trans-2-enoyl-[acyl-carrier protein] + NADH + H+ (R13265, EC 1.3.1.118). Catalysed by meromycolic acid enoyl-[acyl-carrier protein] reductase: fabI.

This pathway is Metabolic pathways - Janibacter terrae.
KEGG pathway jtr01100
